agita_genomic (mishakula-group/Dechloromonas_agitata_GSM): succinate to cytochrome bd oxidase electron transfer
Organism: an organism or community that the file does not name
6 reactions and 4 genes.

reaction | equation | compartment | EC | gene rule | PMID
rxn08527_c0: fumarate reductase | Fumarate-c0 + Menaquinol 8-c0 -> Succinate-c0 + Menaquinone 8-c0 | cytosol | 1.3.5.1 | NZ_KI912532_1_2236645_2238426 or NZ_KI912532_1_2238457_2239143 or NZ_KI912532_1_3283462_3284115 or NZ_KI912532_1_3284198_3286096 | -
rxn09272_c0: fumarate reductase complex (i.e. FRD, involved in anaerobic respiration, repressed in aerobic respiration) | Succinate-c0 + Ubiquinone-8-c0 -> Fumarate-c0 + Ubiquinol-8-c0 | cytosol | 1.3.5.1 | NZ_KI912532_1_2236645_2238426 or NZ_KI912532_1_2238457_2239143 or NZ_KI912532_1_3283462_3284115 or NZ_KI912532_1_3284198_3286096 | -
rxn08528_c0: fumarate reductase | Fumarate-c0 + 2-Demethylmenaquinol 8-c0 -> Succinate-c0 + 2-Demethylmenaquinone 8-c0 | cytosol | 1.3.5.1 | NZ_KI912532_1_2236645_2238426 or NZ_KI912532_1_2238457_2239143 or NZ_KI912532_1_3283462_3284115 or NZ_KI912532_1_3284198_3286096 | -
rxn09417_c0: Succinic dehydrogenase | Succinate-c0 + Ubiquinone-6-c0 -> Fumarate-c0 + Ubiquinol-6-c0 | cytosol | 1.3.5.1 | NZ_KI912532_1_2236645_2238426 or NZ_KI912532_1_2238457_2239143 or NZ_KI912532_1_3283462_3284115 or NZ_KI912532_1_3284198_3286096 | -
rxn13706_c0: succinate dehydrogenase (menaquinol 7:0 proton) | Fumarate-c0 [cytosol] + mql7 [extracellular] <-> Succinate-c0 [cytosol] + Menaquinone 7-e0 [extracellular] | several | 1.3.5.1 | NZ_KI912532_1_2236645_2238426 or NZ_KI912532_1_2238457_2239143 or NZ_KI912532_1_3283462_3284115 or NZ_KI912532_1_3284198_3286096 | -
rxn13707_c0: succinate dehydrogenase (methylmenaquinol 7: 0proton) | Fumarate-c0 [cytosol] + methymenaquinol 7 [extracellular] -> Succinate-c0 [cytosol] + methylmenaquinone 7 [extracellular] | several | 1.3.5.1 | NZ_KI912532_1_2236645_2238426 or NZ_KI912532_1_2238457_2239143 or NZ_KI912532_1_3283462_3284115 or NZ_KI912532_1_3284198_3286096 | -